Transport in an organism or community that the file does not name
Subsystem of Chemical_SBO_model_complete_after_complete_adding_reactions (manuelgloeckler/ncmw), a genome-scale metabolic model of an organism or community that the file does not name. It holds 84 reactions and 99 genes.
The model file names no subsystems; reactions are grouped by the subsystem or pathway that their identifiers have in BiGG, VMH, KEGG or MetaCyc, so a group may be only a fragment of its pathway.

- H+ [extracellular space] + 2-Phosphoglycolate [extracellular space] <=> 2-Phosphoglycolate [cytosol] + H+ [cytosol]. 2 Phosphoglycolate transport inout via proton symport, no gene assigned.
- H+ [extracellular space] + 6-Phospho-D-gluconate [extracellular space] <=> 6-Phospho-D-gluconate [cytosol] + H+ [cytosol]. 6 Phospho D gluconate transport inout via proton symport, no gene assigned.
- Phosphoenolpyruvate [cytosol] + N-Acetyl-D-glucosamine [extracellular space] => N-Acetyl-D-glucosamine 6-phosphate [cytosol] + Pyruvate [cytosol]. N-Acetyl-D-glucosamine transport via PEP:Pyr PTS, encoded by (G_NP_439854_1 and NP_439855.1) or (G_NP_439853_1 and NP_439854.1 and NP_439855.1).
- Adenosine [extracellular space] + H+ [extracellular space] => Adenosine [cytosol] + H+ [cytosol]. Adenosine transport in via proton symport, encoded by NP_438677.1.
- L-Arabinose [extracellular space] + H+ [extracellular space] <=> L-Arabinose [cytosol] + H+ [cytosol]. L-arabinose transport via proton symport, no gene assigned.
- L-Asparagine [extracellular space] + H+ [extracellular space] <=> L-Asparagine [cytosol] + H+ [cytosol]. L asparagine reversible transport via proton symport, encoded by NP_438905.1.
- L-Aspartate [extracellular space] + H+ [extracellular space] <=> L-Aspartate [cytosol] + H+ [cytosol]. L aspartate reversible transport via proton symport, encoded by NP_438905.1.
- ATP [cytosol] + H2O [cytosol] + Co2+ [extracellular space] => ADP [cytosol] + Co2+ [cytosol] + H+ [cytosol] + Phosphate [cytosol]. Cobalt transport via ABC system, encoded by NP_439760.2.
- ATP [cytosol] + Cu2+ [cytosol] + H2O [cytosol] => ADP [cytosol] + H+ [cytosol] + Phosphate [cytosol] + Cu2+ [extracellular space]. Copper export via ATPase (EC 3.6.3.4), encoded by NP_438457.1.
- Cytidine [extracellular space] + H+ [extracellular space] => Cytidine [cytosol] + H+ [cytosol]. Cytidine transport in via proton symport, encoded by NP_438677.1.
- D-Alanine [extracellular space] + H+ [extracellular space] <=> D-Alanine [cytosol] + H+ [cytosol]. D-alanine transport via proton symport, encoded by NP_438351.1.
- ATP [cytosol] + H2O [cytosol] + Fe2+ [extracellular space] => ADP [cytosol] + Fe2+ [cytosol] + H+ [cytosol] + Phosphate [cytosol]. Iron (II) transport via ABC system, encoded by G_NP_438271_2 and NP_438272.2 and NP_438273.1.
- ATP [cytosol] + H2O [cytosol] + Fe3+ [extracellular space] => ADP [cytosol] + Fe3+ [cytosol] + H+ [cytosol] + Phosphate [cytosol]. Iron (III) transport via ABC system (EC 3.6.3.30), encoded by G_NP_439425_1 or NP_439622.1 or NP_439623.1 or (G_NP_439425_1 and NP_439622.1) or (G_NP_439425_1 and NP_439623.1) or (G_NP_439622_1 and NP_439623.1) or (G_NP_439425_1 and NP_439622.1 and NP_439623.1).
- ATP [cytosol] + H2O [cytosol] + 2 Citrate [extracellular space] + Fe3+ [extracellular space] => ADP [cytosol] + 2 Citrate [cytosol] + Fe3+ [cytosol] + H+ [cytosol] + Phosphate [cytosol]. Iron  III  dicitrate transport via ABC system, encoded by NP_439621.1.
- Phosphoenolpyruvate [cytosol] + D-Fructose [extracellular space] => D-Fructose 1-phosphate [cytosol] + Pyruvate [cytosol]. D-fructose transport via PEP:Pyr PTS, encoded by G_NP_439305_1 or (G_NP_438607_1 and NP_438609.1 and NP_439854.1 and NP_439855.1).
- ATP [cytosol] + H2O [cytosol] + D-Galactose [extracellular space] => ADP [cytosol] + D-Galactose [cytosol] + H+ [cytosol] + Phosphate [cytosol]. D-galactose transport via ABC system (EC 3.6.3.17), encoded by G_NP_438982_2 and NP_438983.1 and NP_438984.1.
- Phosphoenolpyruvate [cytosol] + Galactitol [extracellular space] => Galactitol 1-phosphate [cytosol] + Pyruvate [cytosol]. Galactitol transport via PEP:Pyr PTS, encoded by G_NP_439854_1 and NP_439855.1.
- Phosphoenolpyruvate [cytosol] + D-Glucosamine [extracellular space] => D-Glucosamine 6-phosphate [cytosol] + Pyruvate [cytosol]. D-glucosamine transport via PEP:Pyr PTS, encoded by G_NP_439854_1 and NP_439855.1.
- D-Gluconate [extracellular space] + H+ [extracellular space] <=> D-Gluconate [cytosol] + H+ [cytosol]. D-gluconate transport via proton symport, reversible, encoded by NP_438265.1.
- Phosphoenolpyruvate [cytosol] + D-Glucose [extracellular space] => D-Glucose 6-phosphate [cytosol] + Pyruvate [cytosol]. D-glucose transport via PEP:Pyr PTS, encoded by (G_NP_439854_1 and NP_439855.1) or (G_NP_439853_1 and NP_439854.1 and NP_439855.1).
- ATP [cytosol] + H2O [cytosol] + L-Glutamine [extracellular space] => ADP [cytosol] + L-Glutamine [cytosol] + H+ [cytosol] + Phosphate [cytosol]. L-glutamine transport via ABC system (EC 3.6.3.21), encoded by G_NP_439235_2 and NP_439236.1 and NP_439237.1.
- ATP [cytosol] + H2O [cytosol] + L-Glutamate [extracellular space] => ADP [cytosol] + L-Glutamate [cytosol] + H+ [cytosol] + Phosphate [cytosol]. L-glutamate transport via ABC system (EC 3.6.3.21), encoded by NP_439244.1.
- L-Glutamate [extracellular space] + Sodium [extracellular space] => L-Glutamate [cytosol] + Sodium [cytosol]. Na+/glutamate symport, encoded by G_NP_439312_1 or NP_439679.1.
- ATP [cytosol] + H2O [cytosol] + Glycine [periplasm] => ADP [cytosol] + Glycine [cytosol] + H+ [cytosol] + Phosphate [cytosol]. Glycine transport via ABC system, encoded by NP_438418.1.
- ATP [cytosol] + H2O [cytosol] + Glycine betaine [extracellular space] => ADP [cytosol] + Glycine betaine [cytosol] + H+ [cytosol] + Phosphate [cytosol]. Glycine betaine transport via ABC system, encoded by NP_439244.1.
- Glycine betaine [extracellular space] + H+ [extracellular space] <=> Glycine betaine [cytosol] + H+ [cytosol]. Glycine betaine transport via proton symport, reversible, encoded by NP_439848.2.
- ATP [cytosol] + H2O [cytosol] + Glycerol 3-phosphate [extracellular space] => ADP [cytosol] + Glycerol 3-phosphate [cytosol] + H+ [cytosol] + Phosphate [cytosol]. Sn-Glycerol 3-phosphate transport via ABC system (EC 3.6.3.20), encoded by NP_438298.1.
- Phosphate [cytosol] + Glycerol 3-phosphate [extracellular space] => Glycerol 3-phosphate [cytosol] + Phosphate [extracellular space]. Glycerol-3-phosphate : phosphate antiporter, encoded by NP_438846.1.
- H+ [extracellular space] + Hexadecanoate (n-C16:0) [extracellular space] => H+ [cytosol] + Hexadecanoate (n-C16:0) [cytosol]. Hexadecanoate transport via proton symport, encoded by NP_438563.1.
- H+ [periplasm] + Hexadecanoate (n-C16:0) [periplasm] => H+ [cytosol] + Hexadecanoate (n-C16:0) [cytosol]. Hexadecanoate transport via proton symport, encoded by NP_438563.1.
- H+ [extracellular space] + 4-Hydroxyphenylacetate [extracellular space] <=> H+ [cytosol] + 4-Hydroxyphenylacetate [cytosol]. Ydroxyphenylacetate transport in via proton symporter, no gene assigned.
- H+ [extracellular space] + L-Isoleucine [extracellular space] <=> H+ [cytosol] + L-Isoleucine [cytosol]. L isoleucine reversible transport via proton symport, encoded by G_NP_438398_1 or (G_NP_439879_1 and NP_439880.1).
- ATP [cytosol] + H2O [cytosol] + Myo-Inositol [extracellular space] => ADP [cytosol] + H+ [cytosol] + Myo-Inositol [cytosol] + Phosphate [cytosol]. Inositol transport in via ABC transport, encoded by NP_438298.1.
- H+ [extracellular space] + Myo-Inositol [extracellular space] <=> H+ [cytosol] + Myo-Inositol [cytosol]. Inositol transport in via proton symport, no gene assigned.
- H+ [extracellular space] + L-Leucine [extracellular space] <=> H+ [cytosol] + L-Leucine [cytosol]. L leucine reversible transport via proton symport, encoded by G_NP_438398_1 or (G_NP_439879_1 and NP_439880.1).
- L-Leucine [periplasm] + Sodium [periplasm] <=> L-Leucine [cytosol] + Sodium [cytosol]. L-leucine transport in via sodium symport, encoded by NP_438398.1.
- L-Lactate [cytosol] + Sodium [cytosol] + 2 H+ [extracellular space] + L-Malate [extracellular space] => 2 H+ [cytosol] + L-Malate [cytosol] + L-Lactate [extracellular space] + Sodium [extracellular space]. Malate HNa lactate antiporter, encoded by NP_439731.1.
- H+ [extracellular space] + L-Malate [extracellular space] <=> H+ [cytosol] + L-Malate [cytosol]. L malate reversible transport via proton symport, encoded by NP_438905.1.
- L-Malate [extracellular space] + Sodium [extracellular space] => L-Malate [periplasm] + Sodium [periplasm]. Na+/malate symporter, encoded by NP_438193.1.
- Phosphoenolpyruvate [cytosol] + Maltose [extracellular space] => Maltose 6'-phosphate [cytosol] + Pyruvate [cytosol]. Maltose transport via PEP:Pyr PTS, encoded by G_NP_439853_1 and NP_439854.1 and NP_439855.1.
- H+ [extracellular space] + D-Mannose 1-phosphate [extracellular space] <=> H+ [cytosol] + D-Mannose 1-phosphate [cytosol]. MAN1P transport inout via proton symport, no gene assigned.
- Phosphoenolpyruvate [cytosol] + D-Mannose [extracellular space] => D-Mannose 6-phosphate [cytosol] + Pyruvate [cytosol]. D-mannose transport via PEP:Pyr PTS, encoded by G_NP_439854_1 and NP_439855.1.
- ATP [cytosol] + H2O [cytosol] + L-Methionine [extracellular space] => ADP [cytosol] + H+ [cytosol] + L-Methionine [cytosol] + Phosphate [cytosol]. L-methionine transport via ABC system, encoded by G_NP_438928_1 or (G_NP_438778_1 and NP_438780.1).
- ATP [cytosol] + H2O [cytosol] + Mn2+ [extracellular space] => ADP [cytosol] + H+ [cytosol] + Mn2+ [cytosol] + Phosphate [cytosol]. Manganese transport via ABC system (EC 3.6.3.35), encoded by NP_438418.1.
- Phosphoenolpyruvate [cytosol] + D-Mannitol [extracellular space] => D-Mannitol 1-phosphate [cytosol] + Pyruvate [cytosol]. Mannitol transport via PEP:Pyr PTS, encoded by G_NP_439854_1 and NP_439855.1.
- H+ [extracellular space] + Mn2+ [extracellular space] => H+ [cytosol] + Mn2+ [cytosol]. Manganese transport in via proton symport, encoded by NP_439869.1.
- ATP [cytosol] + H2O [cytosol] + Molybdate [extracellular space] => ADP [cytosol] + H+ [cytosol] + Molybdate [cytosol] + Phosphate [cytosol]. Molybdate transport via ABC system (EC 3.6.3.29), encoded by G_NP_439521_1 or NP_439626.1 or (G_NP_439521_1 and NP_439674.1) or (G_NP_439625_1 and NP_439626.1 and NP_439674.1).
- ATP [cytosol] + H2O [cytosol] + Methanesulfonate [extracellular space] => ADP [cytosol] + H+ [cytosol] + Methanesulfonate [cytosol] + Phosphate [cytosol]. Methanesulfonate transport via ABC system, encoded by G_NP_438517_1 and NP_438518.1.
- 4 H+ [cytosol] + Sodium [cytosol] + NADH [cytosol] + Ubiquinone-8 [cytosol] => NAD+ [cytosol] + Ubiquinol-8 [cytosol] + 3 H+ [periplasm] + Sodium [periplasm]. NADH: quinone oxidoreductas, NQR-type, encoded by G_NP_438334_1 and NP_438335.1 and NP_438336.1 and NP_438337.1 and NP_438338.1 and NP_438339.1.
- Sodium [cytosol] + 2 H+ [extracellular space] => 2 H+ [cytosol] + Sodium [extracellular space]. Sodium proton antiporter (H:NA is 2), encoded by G_NP_438397_1 or NP_438490.1.
- ATP [cytosol] + H2O [cytosol] + Nickel [extracellular space] => ADP [cytosol] + H+ [cytosol] + Nickel [cytosol] + Phosphate [cytosol]. Nickel transport via ABC system (EC 3.6.3.24), encoded by NP_438928.1.
- Nitrate [cytosol] + H+ [extracellular space] => H+ [cytosol] + Nitrate [extracellular space]. Nitrate transport in via proton symport, no gene assigned.
- H+ [extracellular space] + Octadecanoate (n-C18:0) [extracellular space] => H+ [cytosol] + Octadecanoate (n-C18:0) [cytosol]. Octadecanoate transport via proton symport, encoded by NP_438563.1.
- H+ [periplasm] + Octadecanoate (n-C18:0) [periplasm] => H+ [cytosol] + Octadecanoate (n-C18:0) [cytosol]. Octadecanoate transport via proton symport, encoded by NP_438876.1.
- H+ [periplasm] + Octadecenoate (n-C18:1) [periplasm] => H+ [cytosol] + Octadecenoate (n-C18:1) [cytosol]. Octadecenoate transport via proton symport, encoded by NP_438876.1.
- ATP [cytosol] + H2O [cytosol] + Phosphate [extracellular space] => ADP [cytosol] + H+ [cytosol] + 2 Phosphate [cytosol]. Phosphate transport via ABC system (EC 3.6.3.27), encoded by G_NP_439533_1 and NP_439534.1 and NP_439535.1.
- ATP [cytosol] + H2O [cytosol] + L-Proline [extracellular space] => ADP [cytosol] + H+ [cytosol] + Phosphate [cytosol] + L-Proline [cytosol]. L-proline transport via ABC system, encoded by G_NP_439244_1 or NP_439625.1.
- ATP [cytosol] + H2O [cytosol] + Putrescine [extracellular space] => ADP [cytosol] + H+ [cytosol] + Phosphate [cytosol] + Putrescine [cytosol]. Putrescine transport via ABC system (EC 3.6.3.31), encoded by G_NP_438298_1 or NP_439244.1 or (G_NP_438656_2 and NP_439496.1 and NP_439497.1 and NP_439498.2).
- 3 H+ [cytosol] + NAD+ [cytosol] + Ferredoxin (reduced form 4:2) [cytosol] => NADH [cytosol] + 2 H+ [extracellular space] + Ferredoxin (oxidized form 4:2) [cytosol]. Ferredoxin:NAD oxidoreductase ( 2 protons traslocation), encoded by G_NP_439825_1 and NP_439826.1 and NP_439827.1 and NP_439828.1 and NP_439830.1.
- ATP [cytosol] + H2O [cytosol] + L-Serine [periplasm] => ADP [cytosol] + H+ [cytosol] + Phosphate [cytosol] + L-Serine [cytosol]. L-serine transport via ABC system (periplasm), encoded by NP_438418.1.
- H+ [extracellular space] + L-Serine [extracellular space] <=> H+ [cytosol] + L-Serine [cytosol]. L serine reversible transport via proton symport, encoded by NP_438456.1.
- H+ [extracellular space] + Shikimate [extracellular space] <=> H+ [cytosol] + Shikimate [cytosol]. SKMt2, encoded by NP_438449.1.
- ATP [cytosol] + H2O [cytosol] + Spermidine [extracellular space] => ADP [cytosol] + H+ [cytosol] + Phosphate [cytosol] + Spermidine [cytosol]. Spermidine transport via ABC system (EC 3.6.3.31), encoded by G_NP_438298_1 or NP_439244.1 or (G_NP_438656_2 and NP_439496.1 and NP_439497.1 and NP_439498.2).
- Sulfur [extracellular space] <=> Sulfur [cytosol]. Sulfur diffusion, spontaneous (no gene).
- Phosphoenolpyruvate [cytosol] + Sucrose [extracellular space] => Pyruvate [cytosol] + Sucrose 6-phosphate [cytosol]. Sucrose transport via PEP:Pyr PTS, encoded by G_NP_439853_1 and NP_439854.1 and NP_439855.1.
- ATP [cytosol] + H2O [cytosol] + Sulfate [extracellular space] => ADP [cytosol] + H+ [cytosol] + Phosphate [cytosol] + Sulfate [cytosol]. Sulfate transport via ABC system (EC 3.6.3.25), encoded by G_NP_439244_1 or NP_439521.1 or (G_NP_439244_1 and NP_439259.1) or (G_NP_439521_1 and NP_439674.1).
- ATP [cytosol] + H2O [cytosol] + Thiamin [extracellular space] => ADP [cytosol] + H+ [cytosol] + Phosphate [cytosol] + Thiamin [cytosol]. Thiamine transport via ABC system, encoded by G_NP_439179_1 and NP_439180.1 and NP_439181.1.
- H+ [extracellular space] + Thymidine [extracellular space] => H+ [cytosol] + Thymidine [cytosol]. Thymidine transport in via proton symport, encoded by NP_438677.1.
- Phosphoenolpyruvate [cytosol] + Trehalose [extracellular space] => Pyruvate [cytosol] + Alpha,alpha'-Trehalose 6-phosphate [cytosol]. Trehalose transport via PEP:Pyr PTS (EC 2.7.1.69), encoded by G_NP_439853_1 and NP_439854.1 and NP_439855.1.
- H+ [extracellular space] + L-Tryptophan [extracellular space] <=> H+ [cytosol] + L-Tryptophan [cytosol]. L tryptophan reversible transport via proton symport, encoded by NP_438454.1.
- ATP [cytosol] + H2O [cytosol] + Thiosulfate [extracellular space] => ADP [cytosol] + H+ [cytosol] + Phosphate [cytosol] + Thiosulfate [cytosol]. Thiosulfate transport via ABC system (EC 3.6.3.25), encoded by G_NP_439244_1 or NP_439521.1 or (G_NP_439521_1 and NP_439674.1).
- H+ [extracellular space] + Tetradecanoate (n-C14:0) [extracellular space] => H+ [cytosol] + Tetradecanoate (n-C14:0) [cytosol]. Tetradecanoate transport via proton symport, encoded by NP_438563.1.
- H+ [extracellular space] + L-Tyrosine [extracellular space] <=> H+ [cytosol] + L-Tyrosine [cytosol]. L tyrosine reversible transport via proton symport, encoded by NP_438637.1.
- H+ [extracellular space] + Uracil [extracellular space] => H+ [cytosol] + Uracil [cytosol]. Uracil transport in via proton symport, encoded by NP_439383.1.
- H+ [extracellular space] + L-Valine [extracellular space] <=> H+ [cytosol] + L-Valine [cytosol]. L valine reversible transport via proton symport, encoded by G_NP_438398_1 or (G_NP_439879_1 and NP_439880.1).
- ATP [cytosol] + H2O [cytosol] + D-Xylose [extracellular space] => ADP [cytosol] + H+ [cytosol] + Phosphate [cytosol] + D-Xylose [cytosol]. D-xylose transport via ABC system, encoded by G_NP_439451_1 or (G_NP_439266_1 and NP_439267.1 and NP_439268.1).
- ATP [cytosol] + H2O [cytosol] + Zinc [extracellular space] => ADP [cytosol] + H+ [cytosol] + Phosphate [cytosol] + Zinc [cytosol]. Zinc transport via ABC system (EC 3.6.3.5), encoded by NP_438418.1.
- L-Citrulline [periplasm] + ATP [cytosol] + H2O [cytosol] => ADP [cytosol] + L-Citrulline [cytosol] + H+ [cytosol] + Phosphate [cytosol]. L-citrulline transport via ABC system (periplasm), no gene assigned.
- ATP [cytosol] + H2O [cytosol] + R Acetoin [extracellular space] => ADP [cytosol] + H+ [cytosol] + Phosphate [cytosol] + R Acetoin [cytosol]. Acetoin transport via ABC system, encoded by NP_439698.1.
- ATP [cytosol] + H2O [cytosol] + R Acetoin [cytosol] => ADP [cytosol] + H+ [cytosol] + Phosphate [cytosol] + R Acetoin [extracellular space]. Acetoin efflux  via ABC system, encoded by NP_439698.1.
- Formate [extracellular space] + H+ [extracellular space] => Formate [cytosol] + H+ [cytosol]. Formate transport in via proton symport, encoded by NP_438349.1.
- Formate [cytosol] => Formate [extracellular space]. Formate transport via diffusion, encoded by NP_438349.1.
- ATP [cytosol] + H2O [cytosol] + D-Ribose [extracellular space] => ADP [cytosol] + H+ [cytosol] + Phosphate [cytosol] + D-Ribose [cytosol]. D-ribose transport via ABC system (EC 3.6.3.17), encoded by G_NP_438770_1 or NP_439451.1 or (G_NP_438659_1 and NP_438660.1 and NP_438661.1 and NP_438662.1).
- ATP [cytosol] + H2O [cytosol] + D-Ribose [cytosol] => ADP [cytosol] + H+ [cytosol] + Phosphate [cytosol] + D-Ribose [extracellular space]. D ribose transport out via ABC system, encoded by NP_438770.1.